Propanoate metabolism in Sphingomonas phyllosphaerae
Subsystem of Sphingomonas_phyllosphaerae_5_2_SEED_model (roschlec/phdproject), a genome-scale metabolic model of Sphingomonas phyllosphaerae. It holds 7 reactions and 5 genes.
The model file names no subsystems; reactions are grouped by the subsystem or pathway that their identifiers have in BiGG, VMH, KEGG or MetaCyc, so a group may be only a fragment of its pathway.

1. (S)-2-Methyl-3-oxopropanoyl-CoA:pyruvate carboxyltransferase, EC 2.1.3.1
   Pyruvate + D-methylmalonyl-CoA ⇌ Oxaloacetate + Propionyl-CoA  (cytosol_0)
   Genes: fig|6666666.260994.peg.2628

2. Malonyl CoA pyruvate carboxytransferase, EC 2.1.3.1
   Pyruvate + Malonyl-CoA ⇌ Acetyl-CoA + Oxaloacetate  (cytosol_0)
   Genes: fig|6666666.260994.peg.2628

3. Propanoate:CoA ligase (ADP-forming), EC 6.2.1.13
   ATP + CoA + Propionate ⇌ ADP + Phosphate + Propionyl-CoA  (cytosol_0)
   Genes: fig|6666666.260994.peg.2543 and unknown gene

4. 3 oxopropanoate NADP oxidoreductase CoA malonylating, EC 1.2.1.-, 1.2.1.18, 1.2.1.75
   NADP + CoA + 3-Oxopropanoate ⇌ NADPH + H+ + Malonyl-CoA  (cytosol_0)
   Genes: fig|6666666.260994.peg.1651

5. ATP propanoate adenylyltransferase, EC 6.2.1.1, 6.2.1.17
   PPi + Propionyladenylate → ATP + Propionate  (cytosol_0)
   Genes: fig|6666666.260994.peg.2543

6. Propionyladenylate CoA propionyltransferase, EC 6.2.1.1, 6.2.1.17
   CoA + Propionyladenylate → AMP + H+ + Propionyl-CoA  (cytosol_0)
   Genes: fig|6666666.260994.peg.2543

7. 2-Hydroxybutyrate:NAD+ oxidoreductase, EC 1.1.1.27
   NAD + 2-Hydroxybutyrate ⇌ NADH + H+ + 2-Oxobutyrate  (cytosol_0)
   Genes: fig|6666666.260994.peg.366 or fig|6666666.260994.peg.989

Genes: fig|6666666.260994.peg.2628, fig|6666666.260994.peg.1651, fig|6666666.260994.peg.2543, fig|6666666.260994.peg.366, fig|6666666.260994.peg.989